Urea cycle in Salmonella enterica subsp enterica serovar Enteritidis str 33944
Subsystem of AGORA2 Salmonella enterica subsp enterica serovar Enteritidis str 33944, a genome-scale metabolic model of Salmonella enterica subsp enterica serovar Enteritidis str 33944, version 2.01. It holds 8 reactions and 26 genes.

- Acetyl-CoA + L-glutamate → N-acetyl-L-glutamate(2-) + CoA + H+ in the cytosol. N-acetylglutamate synthase (EC 2.3.1.1), encoded by SEEE3944_RS35730 or WP_000588964.1.
- N(2)-acetyl-L-ornithine + H2O ⇌ Acetate + Ornithine in the cytosol. Acetylornithine deacetylase, reversible (EC 3.5.1.14, 3.5.1.16), encoded by (WP_000800208.1 or SEEE3944_RS38455) or WP_001277825.1 or (WP_000312240.1 or SEEE3944_RS33005).
- L-arginine + Glycine ⇌ guanidinoacetic acid + Ornithine in the cytosol. Glycine Amidinotransferase, Cytosolic (EC 2.1.4.1), encoded by SEEE3944_RS38505 or WP_000130175.1 or SEEE3944_RS40500 or SEEE3944_RS28425.
- Carbamoyl phosphate + Ornithine ⇌ L-citrulline + H+ + phosphate in the cytosol. ornithine carbamoyltransferase (EC 2.1.3.3), encoded by WP_000237031.1 or SEEE3944_RS31115 or WP_000103041.1 or SEEE3944_RS31135.
- H+ + Ornithine → CO2 + Putrescine in the cytosol. Ornithine Decarboxylase (EC 4.1.1.17), encoded by (SEEE3944_RS42840 or WP_000839732.1 or SEEE3944_RS36340 or WP_001292402.1) or (WP_000056599.1 or SEEE3944_RS30215 or WP_000132307.1 or SEEE3944_RS35835).
- S-Adenosylmethioninamine + Putrescine → 5-Methylthioadenosine + H+ + Spermidine in the cytosol. Spermidine Synthase (EC 2.5.1.16), encoded by SEEE3944_RS25080.
- 2-acetamido-5-oxopentanoate + NADP+ + phosphate ⇌ N-acetyl-L-gamma-glutamyl phosphate(3-) + H+ + NADPH in the cytosol. N-acetyl-g-glutamyl-phosphate reductase (EC 1.2.1.38), encoded by WP_000935334.1 or SEEE3944_RS38450.
- L-Glutamate 5-semialdehyde → 1-Pyrroline-5-carboxylate + H2O + H+ in the cytosol. L-Glutamate 5-Semialdehyde Dehydratase (Spontaneous), no gene assigned.